A KEGG organism pathway
Organism: Comamonas testosteroni TK102 (Prokaryotes > Bacteria > Betaproteobacteria > Comamonas)
The steps and any description are KEGG's general ones. This genome's genes are matched to them by orthology.
Only part of this genome's gene assignments is listed here. (part 1 of 3)

[Reaction sequence 1]
(1) Oxaloacetate + Propanoyl-CoA <=> 2-Methylcitrate. 2-Methylcitrate + CoA <=> Propanoyl-CoA + Oxaloacetate + H2O (R00931, EC 2.3.3.5). Catalysed by 2-methylcitrate synthase: O987_07255.
(2) 2-Methylcitrate <=> 2-Methyl-trans-aconitate. 2-Methylcitrate <=> 2-Methyl-trans-aconitate + H2O (R11263, EC 4.2.1.117). Catalysed by 2-methylcitrate dehydratase (2-methyl-trans-aconitate forming): O987_07245.
(3) 2-Methyl-trans-aconitate <=> (Z)-But-2-ene-1,2,3-tricarboxylate (R11264, EC 5.3.3.-). Catalysed by 2-methylaconitate isomerase: O987_07235.
(4) (Z)-But-2-ene-1,2,3-tricarboxylate <=> (2S,3R)-3-Hydroxybutane-1,2,3-tricarboxylate. (2S,3R)-3-Hydroxybutane-1,2,3-tricarboxylate <=> (Z)-But-2-ene-1,2,3-tricarboxylate + H2O (R04425, EC 4.2.1.99). Catalysed by aconitate hydratase 2 / 2-methylisocitrate dehydratase: O987_19965; aconitate hydratase A / 2-methylisocitrate dehydratase: O987_19870.
(5) (2S,3R)-3-Hydroxybutane-1,2,3-tricarboxylate <=> Succinate. (2S,3R)-3-Hydroxybutane-1,2,3-tricarboxylate <=> Pyruvate + Succinate (R00409, EC 4.1.3.30). Catalysed by isocitrate/methylisocitrate lyase: O987_18650.
(6) Succinate <=> Fumarate. Quinone + Succinate <=> Hydroquinone + Fumarate (R02164, EC 1.3.5.1). Catalysed by succinate dehydrogenase flavoprotein subunit: sdhA (O987_20005); succinate dehydrogenase iron-sulfur subunit: sdhB (O987_20010); succinate dehydrogenase cytochrome b subunit: O987_19995; succinate dehydrogenase membrane anchor subunit: O987_20000.
(7) Fumarate <=> (S)-Malate. (S)-Malate <=> Fumarate + H2O (R01082, EC 4.2.1.2). Catalysed by fumarate hydratase, class I: O987_08560; fumarate hydratase, class II: fumC (O987_08570).
(8) (S)-Malate <=> Oxaloacetate. (S)-Malate + NAD+ <=> Oxaloacetate + NADH + H+ (R00342, EC 1.1.1.37). Catalysed by malate dehydrogenase: O987_19985. Alternatively: (S)-Malate + Quinone <=> Oxaloacetate + Hydroquinone (R00361, EC 1.1.5.4). Catalysed by malate dehydrogenase (quinone): O987_21265.

[Reaction sequence 2]
(1) D-Fructose 6-phosphate + D-Glyceraldehyde 3-phosphate <=> D-Erythrose 4-phosphate + D-Xylulose 5-phosphate (R01067, EC 2.2.1.1). Catalysed by transketolase: O987_27445.
(2) D-Erythrose 4-phosphate + D-Fructose 6-phosphate <=> Sedoheptulose 7-phosphate + D-Glyceraldehyde 3-phosphate. Sedoheptulose 7-phosphate + D-Glyceraldehyde 3-phosphate <=> D-Erythrose 4-phosphate + D-Fructose 6-phosphate (R08575, EC 2.2.1.2). Catalysed by transaldolase: O987_03690.
(3) Sedoheptulose 7-phosphate + D-Glyceraldehyde 3-phosphate <=> D-Ribose 5-phosphate + D-Xylulose 5-phosphate (R01641, EC 2.2.1.1). Catalysed by transketolase: O987_27445.
(4) D-Xylulose 5-phosphate <=> D-Ribulose 5-phosphate. D-Ribulose 5-phosphate <=> D-Xylulose 5-phosphate (R01529, EC 5.1.3.1). Catalysed by ribulose-phosphate 3-epimerase: O987_26545.
(5) D-Ribulose 5-phosphate <=> D-Ribose 5-phosphate. D-Ribose 5-phosphate <=> D-Ribulose 5-phosphate (R01056, EC 5.3.1.6). Catalysed by ribose 5-phosphate isomerase A: O987_13655.

[Reaction sequence 3 (genes listed for only part of it)]
(1) Nicotinate <=> 6-Hydroxynicotinate. Reaction R09473.
(2) 6-Hydroxynicotinate <=> 2,5-Dihydroxypyridine. 6-Hydroxynicotinate + NADH + Oxygen + H+ <=> 2,5-Dihydroxypyridine + NAD+ + CO2 + H2O (R08764, EC 1.14.13.114). Catalysed by 6-hydroxynicotinate 3-monooxygenase: O987_23175.
(3) 2,5-Dihydroxypyridine <=> N-Formylmaleamic acid. 2,5-Dihydroxypyridine + Oxygen <=> N-Formylmaleamic acid (R09125, EC 1.13.11.9). Catalysed by 2,5-dihydroxypyridine 5,6-dioxygenase: O987_23190.
(4) N-Formylmaleamic acid <=> Maleamate. N-Formylmaleamic acid + H2O <=> Maleamate + Formate (R09126, EC 3.5.1.106). Catalysed by N-formylmaleamate deformylase: O987_23185.
(5) Maleamate <=> Maleic acid. Maleic acid + Ammonia <=> Maleamate + H2O (R03540, EC 3.5.1.107). Catalysed by maleamate amidohydrolase: O987_23200.
(6) Maleic acid <=> Fumarate. Reaction R01087.

[Reaction sequence 4]
(1) Nitrate <=> Nitrite. Nitrite + Acceptor + H2O <=> Nitrate + Reduced acceptor (R00798, EC 1.7.99.-). Catalysed by assimilatory nitrate reductase catalytic subunit: O987_03280.
(2) Nitrite <=> Ammonia. Ammonia + 3 NAD+ + 2 H2O <=> Nitrite + 3 NADH + 3 H+ (R00787, EC 1.7.1.4). Catalysed by nitrite reductase [NAD(P)H] small subunit: O987_03275; nitrite reductase [NAD(P)H] large subunit: O987_03270. Alternatively: Ammonia + 3 NADP+ + 2 H2O <=> Nitrite + 3 NADPH + 3 H+ (R00789, EC 1.7.1.4). Catalysed by nitrite reductase [NAD(P)H] small subunit: O987_03275; nitrite reductase [NAD(P)H] large subunit: O987_03270.

[Reaction sequence 5]
(1) Terephthalate <=> (3S,4R)-3,4-Dihydroxycyclohexa-1,5-diene-1,4-dicarboxylate. Terephthalate + Oxygen + NADH + H+ <=> (3S,4R)-3,4-Dihydroxycyclohexa-1,5-diene-1,4-dicarboxylate + NAD+ (R05148, EC 1.14.12.15). Catalysed by terephthalate 1,2-dioxygenase oxygenase component alpha subunit: O987_22455; terephthalate 1,2-dioxygenase oxygenase component beta subunit: O987_22460; terephthalate 1,2-dioxygenase reductase component: O987_22470.
(2) (3S,4R)-3,4-Dihydroxycyclohexa-1,5-diene-1,4-dicarboxylate <=> 3,4-Dihydroxybenzoate. (3S,4R)-3,4-Dihydroxycyclohexa-1,5-diene-1,4-dicarboxylate + NAD+ <=> 3,4-Dihydroxybenzoate + CO2 + NADH + H+ (R01633, EC 1.3.1.53). Catalysed by 1,2-dihydroxy-3,5-cyclohexadiene-1,4-dicarboxylate dehydrogenase: O987_22465.

[Reaction sequence 6 (genes listed for only part of it)]
(1) CO2 + D-Ribulose 1,5-bisphosphate <=> 3-Phospho-D-glycerate. Reaction R00024.
(2) 3-Phospho-D-glycerate <=> 3-Phospho-D-glyceroyl phosphate. ATP + 3-Phospho-D-glycerate <=> ADP + 3-Phospho-D-glyceroyl phosphate (R01512, EC 2.7.2.3). Catalysed by phosphoglycerate kinase: O987_27940.
(3) 3-Phospho-D-glyceroyl phosphate <=> D-Glyceraldehyde 3-phosphate. D-Glyceraldehyde 3-phosphate + Orthophosphate + NAD+ <=> 3-Phospho-D-glyceroyl phosphate + NADH + H+ (R01061, EC 1.2.1.12). Catalysed by glyceraldehyde 3-phosphate dehydrogenase (phosphorylating): O987_27450.
(4) D-Glyceraldehyde 3-phosphate <=> Glycerone phosphate (R01015, EC 5.3.1.1). Catalysed by triosephosphate isomerase (TIM): O987_05820.
(5) D-Glyceraldehyde 3-phosphate + Glycerone phosphate <=> D-Fructose 1,6-bisphosphate. D-Fructose 1,6-bisphosphate <=> Glycerone phosphate + D-Glyceraldehyde 3-phosphate (R01068, EC 4.1.2.13). Catalysed by fructose-bisphosphate aldolase, class II: O987_27385.
(6) D-Fructose 1,6-bisphosphate <=> D-Fructose 6-phosphate. D-Fructose 1,6-bisphosphate + H2O <=> D-Fructose 6-phosphate + Orthophosphate (R00762, EC 3.1.3.11). Catalysed by fructose-1,6-bisphosphatase I: O987_18225.
(7) D-Fructose 6-phosphate + D-Glyceraldehyde 3-phosphate <=> D-Erythrose 4-phosphate + D-Xylulose 5-phosphate. Reaction R01067 (O987_27445), as in step 1 of reaction sequence 2.
(8) D-Erythrose 4-phosphate + Glycerone phosphate <=> Sedoheptulose 1,7-bisphosphate. Sedoheptulose 1,7-bisphosphate <=> Glycerone phosphate + D-Erythrose 4-phosphate (R01829, EC 4.1.2.13). Catalysed by fructose-bisphosphate aldolase, class II: O987_27385.
(9) From the product of step 7: D-Erythrose 4-phosphate + D-Fructose 6-phosphate <=> Sedoheptulose 7-phosphate + D-Glyceraldehyde 3-phosphate. Reaction R08575 (O987_03690), as in step 2 of reaction sequence 2.
(10) From the product of step 8: Sedoheptulose 1,7-bisphosphate <=> Sedoheptulose 7-phosphate. Reaction R01845.
(11) Sedoheptulose 7-phosphate + D-Glyceraldehyde 3-phosphate <=> D-Ribose 5-phosphate + D-Xylulose 5-phosphate. Reaction R01641 (O987_27445), as in step 3 of reaction sequence 2.
(12) D-Ribose 5-phosphate <=> D-Ribulose 5-phosphate. Reaction R01056 (O987_13655), as in step 5 of reaction sequence 2.
(13) From the product of step 11: D-Xylulose 5-phosphate <=> D-Ribulose 5-phosphate. Reaction R01529 (O987_26545), as in step 4 of reaction sequence 2.
(14) D-Ribulose 5-phosphate <=> D-Ribulose 1,5-bisphosphate. Reaction R01523.

[Reaction sequence 7]
(1) Biphenyl <=> cis-2,3-Dihydro-2,3-dihydroxybiphenyl. Biphenyl + Oxygen + NADH + H+ <=> cis-2,3-Dihydro-2,3-dihydroxybiphenyl + NAD+ (R05263, EC 1.14.12.18). Catalysed by biphenyl 2,3-dioxygenase subunit alpha: O987_08255; biphenyl 2,3-dioxygenase subunit beta: O987_08250; biphenyl 2,3-dioxygenase ferredoxin component: O987_08245. Alternatively: Biphenyl + Oxygen + NADPH + H+ <=> cis-2,3-Dihydro-2,3-dihydroxybiphenyl + NADP+ (R05264, EC 1.14.12.18). Catalysed by biphenyl 2,3-dioxygenase subunit alpha: O987_08255; biphenyl 2,3-dioxygenase subunit beta: O987_08250; biphenyl 2,3-dioxygenase ferredoxin component: O987_08245.
(2) cis-2,3-Dihydro-2,3-dihydroxybiphenyl <=> Biphenyl-2,3-diol. cis-2,3-Dihydro-2,3-dihydroxybiphenyl + NAD+ <=> Biphenyl-2,3-diol + NADH + H+ (R05239, EC 1.3.1.56). Catalysed by cis-2,3-dihydrobiphenyl-2,3-diol dehydrogenase: O987_08240.
(3) Biphenyl-2,3-diol <=> 2-Hydroxy-6-oxo-6-phenylhexa-2,4-dienoate. Biphenyl-2,3-diol + Oxygen <=> 2-Hydroxy-6-oxo-6-phenylhexa-2,4-dienoate (R03462, EC 1.13.11.39). Catalysed by biphenyl-2,3-diol 1,2-dioxygenase: O987_08235.
(4) 2-Hydroxy-6-oxo-6-phenylhexa-2,4-dienoate <=> 2-Hydroxy-2,4-pentadienoate + Benzoate. 2-Hydroxy-6-oxo-6-phenylhexa-2,4-dienoate + H2O <=> Benzoate + 2-Hydroxy-2,4-pentadienoate (R02606, EC 3.7.1.8). Catalysed by 2,6-dioxo-6-phenylhexa-3-enoate hydrolase: O987_08230.
(5) New starting compound: 4-Chlorobiphenyl <=> cis-2,3-Dihydro-2,3-dihydroxy-4'-chlorobiphenyl. 4-Chlorobiphenyl + Oxygen + NADH + H+ <=> cis-2,3-Dihydro-2,3-dihydroxy-4'-chlorobiphenyl + NAD+ (R05261, EC 1.14.12.18). Catalysed by biphenyl 2,3-dioxygenase subunit alpha: O987_08255; biphenyl 2,3-dioxygenase subunit beta: O987_08250; biphenyl 2,3-dioxygenase ferredoxin component: O987_08245. Alternatively: 4-Chlorobiphenyl + Oxygen + NADPH + H+ <=> cis-2,3-Dihydro-2,3-dihydroxy-4'-chlorobiphenyl + NADP+ (R05262, EC 1.14.12.18). Catalysed by biphenyl 2,3-dioxygenase subunit alpha: O987_08255; biphenyl 2,3-dioxygenase subunit beta: O987_08250; biphenyl 2,3-dioxygenase ferredoxin component: O987_08245.
(6) cis-2,3-Dihydro-2,3-dihydroxy-4'-chlorobiphenyl <=> 2,3-Dihydroxy-4'-chlorobiphenyl. cis-2,3-Dihydro-2,3-dihydroxy-4'-chlorobiphenyl + NAD+ <=> 2,3-Dihydroxy-4'-chlorobiphenyl + NADH + H+ (R05241, EC 1.3.1.56). Catalysed by cis-2,3-dihydrobiphenyl-2,3-diol dehydrogenase: O987_08240.
(7) 2,3-Dihydroxy-4'-chlorobiphenyl <=> 2-Hydroxy-6-oxo-6-(4'-chlorophenyl)-hexa-2,4-dienoate. 2,3-Dihydroxy-4'-chlorobiphenyl + Oxygen <=> 2-Hydroxy-6-oxo-6-(4'-chlorophenyl)-hexa-2,4-dienoate (R05245, EC 1.13.11.39). Catalysed by biphenyl-2,3-diol 1,2-dioxygenase: O987_08235.
(8) 2-Hydroxy-6-oxo-6-(4'-chlorophenyl)-hexa-2,4-dienoate <=> 2-Hydroxy-2,4-pentadienoate + 4-Chlorobenzoate. 2-Hydroxy-6-oxo-6-(4'-chlorophenyl)-hexa-2,4-dienoate + H2O <=> 4-Chlorobenzoate + 2-Hydroxy-2,4-pentadienoate (R05359, EC 3.7.1.8). Catalysed by 2,6-dioxo-6-phenylhexa-3-enoate hydrolase: O987_08230.

[Reaction sequence 8 (genes listed for only part of it)]
(1) Acetyl-CoA <=> Pyruvate. Reaction R01196 or R10866.
(2) Pyruvate <=> Phosphoenolpyruvate. ATP + Pyruvate + H2O <=> AMP + Phosphoenolpyruvate + Orthophosphate (R00199, EC 2.7.9.2). Catalysed by pyruvate, water dikinase: O987_06515.
(3) Phosphoenolpyruvate <=> Oxaloacetate. Orthophosphate + Oxaloacetate <=> H2O + Phosphoenolpyruvate + CO2 (R00345, EC 4.1.1.31). Catalysed by phosphoenolpyruvate carboxylase: O987_20900.
(4) Oxaloacetate <=> (S)-Malate. Reaction R00342 (O987_19985), as in step 8 of reaction sequence 1.
(5) (S)-Malate <=> Fumarate. Reaction R01082 (O987_08560, fumC), as in step 7 of reaction sequence 1.
(6) Fumarate <=> Succinate. Reaction R02164 (sdhA, sdhB, O987_19995, O987_20000), as in step 6 of reaction sequence 1.
(7) Succinate <=> Succinyl-CoA. ATP + Succinate + CoA <=> ADP + Orthophosphate + Succinyl-CoA (R00405, EC 6.2.1.5). Catalysed by succinyl-CoA synthetase alpha subunit: O987_28370; succinyl-CoA synthetase beta subunit: sucC (O987_28375).
(8) Succinyl-CoA <=> 2-Oxoglutarate. Reaction R01197.
(9) 2-Oxoglutarate <=> Isocitrate. Isocitrate + NADP+ <=> 2-Oxoglutarate + CO2 + NADPH + H+ (R00267, EC 1.1.1.42). Catalysed by isocitrate dehydrogenase: O987_16870.
(10) Isocitrate <=> cis-Aconitate. Isocitrate <=> cis-Aconitate + H2O (R01900, EC 4.2.1.3). Catalysed by aconitate hydratase 2 / 2-methylisocitrate dehydratase: O987_19965; aconitate hydratase A / 2-methylisocitrate dehydratase: O987_19870.
(11) cis-Aconitate <=> Citrate. Citrate <=> cis-Aconitate + H2O (R01325, EC 4.2.1.3). Catalysed by aconitate hydratase 2 / 2-methylisocitrate dehydratase: O987_19965; aconitate hydratase A / 2-methylisocitrate dehydratase: O987_19870.
(12) Citrate <=> (3S)-Citryl-CoA. Reaction R01322.
(13) (3S)-Citryl-CoA <=> Oxaloacetate + Acetyl-CoA. Reaction R00354.

[Reaction sequence 9 (genes listed for only part of it)]
(1) beta-D-Glucose 6-phosphate <=> D-Glucono-1,5-lactone 6-phosphate. Reaction R02736 or R10907.
(2) D-Glucono-1,5-lactone 6-phosphate <=> 6-Phospho-D-gluconate. Reaction R02035.
(3) 6-Phospho-D-gluconate <=> D-Ribulose 5-phosphate. Reaction R01528 or R10221.
(4) D-Ribulose 5-phosphate <=> D-Xylulose 5-phosphate. Reaction R01529 (O987_26545), as in step 4 of reaction sequence 2.
(5) From the product of step 3: D-Ribulose 5-phosphate <=> D-Ribose 5-phosphate. Reaction R01056 (O987_13655), as in step 5 of reaction sequence 2.
(6) D-Ribose 5-phosphate + D-Xylulose 5-phosphate <=> Sedoheptulose 7-phosphate + D-Glyceraldehyde 3-phosphate. Reaction R01641 (O987_27445), as in step 3 of reaction sequence 2.
(7) Sedoheptulose 7-phosphate + D-Glyceraldehyde 3-phosphate <=> D-Erythrose 4-phosphate + D-Fructose 6-phosphate. Reaction R08575 (O987_03690), as in step 2 of reaction sequence 2.
(8) D-Erythrose 4-phosphate + D-Xylulose 5-phosphate <=> D-Fructose 6-phosphate + D-Glyceraldehyde 3-phosphate. Reaction R01067 (O987_27445), as in step 1 of reaction sequence 2.
(9) D-Fructose 6-phosphate <=> alpha-D-Glucose 6-phosphate. alpha-D-Glucose 6-phosphate <=> D-Fructose 6-phosphate (R13199, EC 5.3.1.9). Catalysed by glucose-6-phosphate isomerase: O987_03685.
(10) alpha-D-Glucose 6-phosphate <=> beta-D-Glucose 6-phosphate (R02739, EC 5.1.3.15, 5.3.1.9). Catalysed by glucose-6-phosphate 1-epimerase: O987_03905; glucose-6-phosphate isomerase: O987_03685.

[Reaction sequence 10 (genes listed for only part of it)]
(1) Glycine <=> L-Serine. 5,10-Methylenetetrahydrofolate + Glycine + H2O <=> Tetrahydrofolate + L-Serine (R00945, EC 2.1.2.1). Catalysed by glycine hydroxymethyltransferase: O987_19295.
(2) L-Serine <=> Hydroxypyruvate. Reaction R00588.
(3) Hydroxypyruvate <=> D-Glycerate. D-Glycerate + NAD+ <=> Hydroxypyruvate + NADH + H+ (R01388, EC 1.1.1.81). Catalysed by glyoxylate/hydroxypyruvate/2-ketogluconate reductase: O987_08800.
(4) D-Glycerate <=> 2-Phospho-D-glycerate. D-Glycerate + ATP <=> 2-Phospho-D-glycerate + ADP (R08572, EC 2.7.1.165). Catalysed by glycerate 2-kinase: O987_21645.
(5) 2-Phospho-D-glycerate <=> Phosphoenolpyruvate. 2-Phospho-D-glycerate <=> Phosphoenolpyruvate + H2O (R00658, EC 4.2.1.11). Catalysed by enolase 1/2/3: eno (O987_06170).
(6) Phosphoenolpyruvate <=> Oxaloacetate. Reaction R00345 (O987_20900), as in step 3 of reaction sequence 8.
(7) Oxaloacetate <=> (S)-Malate. Reaction R00342 (O987_19985), as in step 8 of reaction sequence 1.
(8) (S)-Malate <=> L-Malyl-CoA. Reaction R01256.
(9) L-Malyl-CoA <=> Glyoxylate. Reaction R00473.
(10) Glyoxylate <=> Glycine. Reaction R00588.

[Reaction sequence 11]
(1) Phthalate <=> cis-4,5-Dihydroxycyclohexa-1(6),2-diene-1,2-dicarboxylate. Phthalate + Oxygen + NADH + H+ <=> cis-4,5-Dihydroxycyclohexa-1(6),2-diene-1,2-dicarboxylate + NAD+ (R03630, EC 1.14.12.7). Catalysed by phthalate 4,5-dioxygenase reductase component: O987_21850.
(2) cis-4,5-Dihydroxycyclohexa-1(6),2-diene-1,2-dicarboxylate <=> 4,5-Dihydroxyphthalate. cis-4,5-Dihydroxycyclohexa-1(6),2-diene-1,2-dicarboxylate + NAD+ <=> 4,5-Dihydroxyphthalate + NADH + H+ (R05275, EC 1.3.1.64). Catalysed by phthalate 4,5-cis-dihydrodiol dehydrogenase: O987_21845.
(3) 4,5-Dihydroxyphthalate <=> 3,4-Dihydroxybenzoate. 4,5-Dihydroxyphthalate <=> 3,4-Dihydroxybenzoate + CO2 (R01635, EC 4.1.1.55). Catalysed by 4,5-dihydroxyphthalate decarboxylase: O987_21860.

[Reaction sequence 12 (genes listed for only part of it)]
(1) beta-D-Glucose 6-phosphate <=> D-Glucono-1,5-lactone 6-phosphate. Reaction R02736.
(2) D-Glucono-1,5-lactone 6-phosphate <=> 6-Phospho-D-gluconate. Reaction R02035.
(3) 6-Phospho-D-gluconate <=> 2-Dehydro-3-deoxy-6-phospho-D-gluconate. 6-Phospho-D-gluconate <=> 2-Dehydro-3-deoxy-6-phospho-D-gluconate + H2O (R02036, EC 4.2.1.12). Catalysed by phosphogluconate dehydratase: O987_20355.
(4) 2-Dehydro-3-deoxy-6-phospho-D-gluconate <=> D-Glyceraldehyde 3-phosphate + Pyruvate (R05605, EC 4.1.2.14). Catalysed by 2-dehydro-3-deoxyphosphogluconate aldolase / (4S)-4-hydroxy-2-oxoglutarate aldolase: O987_20360.

[Reaction sequence 13 (genes listed for only part of it)]
(1) Catechol <=> cis,cis-Muconate. Reaction R00817.
(2) cis,cis-Muconate <=> (S)-5-Oxo-2,5-dihydrofuran-2-acetate (R06989, EC 5.5.1.1). Catalysed by muconate cycloisomerase: O987_00600.
(3) (S)-5-Oxo-2,5-dihydrofuran-2-acetate <=> 2-Oxo-2,3-dihydrofuran-5-acetate (R06990, EC 5.3.3.4). Catalysed by muconolactone D-isomerase: O987_03700.
(4) 2-Oxo-2,3-dihydrofuran-5-acetate <=> 3-Oxoadipate. Reaction R02991.

[Reaction sequence 14 (genes listed for only part of it)]
(1) S,S-Dimethyl-beta-propiothetin <=> 3-(Methylthio)propanoate. Reaction R10333.
(2) 3-(Methylthio)propanoate <=> 3-(Methylthio)propanoyl-CoA. ATP + 3-(Methylthio)propanoate + CoA <=> AMP + Diphosphate + 3-(Methylthio)propanoyl-CoA (R10820, EC 6.2.1.44). Catalysed by 3-(methylthio)propionyl---CoA ligase: O987_06565, O987_18105.
(3) 3-(Methylthio)propanoyl-CoA <=> 3-(Methylthio)acryloyl-CoA. Reaction R11130.
(4) 3-(Methylthio)acryloyl-CoA <=> Methanethiol + Acetaldehyde. 3-(Methylthio)acryloyl-CoA + 2 H2O <=> Acetaldehyde + Methanethiol + CoA + CO2 (R10936, EC 4.2.1.155). Catalysed by (methylthio)acryloyl-CoA hydratase: O987_24730.

[Further reactions]
  Acetyl-CoA <=> Malonyl-CoA. ATP + Acetyl-CoA + HCO3- <=> ADP + Orthophosphate + Malonyl-CoA (R00742, EC 6.4.1.2). Catalysed by acetyl-CoA carboxylase, biotin carboxylase subunit: O987_24480; acetyl-CoA carboxylase carboxyl transferase subunit alpha: O987_06600; acetyl-CoA carboxylase carboxyl transferase subunit beta: O987_05540; acetyl-CoA carboxylase biotin carboxyl carrier protein: O987_24485; acetyl-CoA/propionyl-CoA/long-chain acyl-CoA carboxylase, biotin carboxylase, biotin carboxyl carrier protein: O987_03110.
  3-Hydroxypropionyl-CoA <=> Propenoyl-CoA. 3-Hydroxypropionyl-CoA <=> Propenoyl-CoA + H2O (R03045, EC 4.2.1.17). Catalysed by enoyl-CoA hydratase: O987_07620, O987_24330; 3-hydroxyacyl-CoA dehydrogenase / enoyl-CoA hydratase / 3-hydroxybutyryl-CoA epimerase: O987_07470.
  Propanoyl-CoA <=> (S)-Methylmalonyl-CoA. ATP + Propanoyl-CoA + HCO3- <=> ADP + Orthophosphate + (S)-Methylmalonyl-CoA (R01859, EC 6.4.1.3). Catalysed by propionyl-CoA carboxylase alpha subunit: O987_15015; propionyl-CoA carboxylase beta subunit: O987_15020; acetyl-CoA/propionyl-CoA/long-chain acyl-CoA carboxylase, biotin carboxylase, biotin carboxyl carrier protein: O987_03110.
  (R)-Methylmalonyl-CoA <=> Succinyl-CoA (R00833, EC 5.4.99.2). Catalysed by methylmalonyl-CoA mutase: O987_15030.
  3-Methylfumaryl-CoA <=> (3S)-Citramalyl-CoA. 3-Methylfumaryl-CoA + H2O <=> (3S)-Citramalyl-CoA (R09282, EC 4.2.1.153). Catalysed by 3-methylfumaryl-CoA hydratase: O987_01120.
  Crotonoyl-CoA <=> (S)-3-Hydroxybutanoyl-CoA. (S)-3-Hydroxybutanoyl-CoA <=> Crotonoyl-CoA + H2O (R03026, EC 4.2.1.17). Catalysed by enoyl-CoA hydratase: O987_07620, O987_24330; 3-hydroxyacyl-CoA dehydrogenase / enoyl-CoA hydratase / 3-hydroxybutyryl-CoA epimerase: O987_07470.
  (S)-3-Hydroxybutanoyl-CoA <=> Acetoacetyl-CoA. (S)-3-Hydroxybutanoyl-CoA + NAD+ <=> Acetoacetyl-CoA + NADH + H+ (R01975, EC 1.1.1.35). Catalysed by 3-hydroxyacyl-CoA dehydrogenase / enoyl-CoA hydratase / 3-hydroxybutyryl-CoA epimerase: O987_07470; 3-hydroxyacyl-CoA dehydrogenase: O987_18070, O987_22790.
  Acetoacetyl-CoA <=> Acetyl-CoA. 2 Acetyl-CoA <=> CoA + Acetoacetyl-CoA (R00238, EC 2.3.1.16, 2.3.1.9). Catalysed by acetyl-CoA C-acetyltransferase: O987_00130, O987_01095; acetyl-CoA acyltransferase: O987_07325, O987_07360, O987_22200.
  2-Hydroxy-2,4-pentadienoate <=> 4-Hydroxy-2-oxopentanoate. 2-Hydroxy-2,4-pentadienoate + H2O <=> 4-Hydroxy-2-oxopentanoate (R02601, EC 4.2.1.80). Catalysed by 2-keto-4-pentenoate hydratase: O987_08272; 2-oxopent-4-enoate/cis-2-oxohex-4-enoate hydratase: O987_07740.
  4-Hydroxy-2-oxopentanoate <=> Pyruvate + Acetaldehyde. Acetaldehyde + Pyruvate <=> 4-Hydroxy-2-oxopentanoate (R00750, EC 4.1.3.39). Catalysed by 4-hydroxy 2-oxovalerate aldolase: O987_08265; 4-hydroxy-2-oxovalerate/4-hydroxy-2-oxohexanoate aldolase: O987_07730.
  Acetaldehyde <=> Acetyl-CoA. Acetaldehyde + CoA + NAD+ <=> Acetyl-CoA + NADH + H+ (R00228, EC 1.2.1.10). Catalysed by acetaldehyde dehydrogenase: O987_08270; acetaldehyde/propanal dehydrogenase: O987_07735.
  2-Hydroxy-cis-hex-2,4-dienoate <=> 4-Hydroxy-2-oxohexanoic acid. 2-Hydroxy-cis-hex-2,4-dienoate + H2O <=> 4-Hydroxy-2-oxohexanoic acid (R05864, EC 4.2.1.132). Catalysed by 2-oxopent-4-enoate/cis-2-oxohex-4-enoate hydratase: O987_07740.
  4-Hydroxy-2-oxohexanoic acid <=> Pyruvate + Propanal. Propanal + Pyruvate <=> 4-Hydroxy-2-oxohexanoic acid (R05298, EC 4.1.3.43). Catalysed by 4-hydroxy-2-oxovalerate/4-hydroxy-2-oxohexanoate aldolase: O987_07730.
  Propanal <=> Propanoyl-CoA. Propanal + NAD+ + CoA <=> Propanoyl-CoA + NADH + H+ (R09097, EC 1.2.1.87). Catalysed by acetaldehyde/propanal dehydrogenase: O987_07735.
  Acetoacetyl-CoA <=> (R)-3-Hydroxybutanoyl-CoA. (R)-3-Hydroxybutanoyl-CoA + NADP+ <=> Acetoacetyl-CoA + NADPH + H+ (R01977, EC 1.1.1.36). Catalysed by acetoacetyl-CoA reductase: O987_15220.
  Oxaloacetate + Acetyl-CoA <=> Citrate. Citrate + CoA <=> Acetyl-CoA + H2O + Oxaloacetate (R00351, EC 2.3.3.1, 2.3.3.5). Catalysed by citrate synthase: O987_19320; 2-methylcitrate synthase: O987_07255.
  Isocitrate <=> Oxalosuccinate. Isocitrate + NADP+ <=> Oxalosuccinate + NADPH + H+ (R01899, EC 1.1.1.42). Catalysed by isocitrate dehydrogenase: O987_16870.
  Oxalosuccinate <=> 2-Oxoglutarate. Oxalosuccinate <=> 2-Oxoglutarate + CO2 (R00268, EC 1.1.1.42). Catalysed by isocitrate dehydrogenase: O987_16870.
  2-Oxoglutarate <=> L-Glutamate. L-Glutamate + NADP+ + H2O <=> 2-Oxoglutarate + Ammonia + NADPH + H+ (R00248, EC 1.4.1.13, 1.4.1.3, 1.4.1.4). Catalysed by glutamate dehydrogenase (NAD(P)+): O987_00580; glutamate dehydrogenase (NADP+): O987_06045; glutamate synthase (NADPH) large chain: O987_03760; glutamate synthase (NADPH) small chain: gltD (O987_03765).
  5-Aminopentanoate <=> 5-Oxopentanoate. 5-Aminopentanoate + 2-Oxoglutarate <=> 5-Oxopentanoate + L-Glutamate (R02274, EC 2.6.1.48). Catalysed by 4-aminobutyrate aminotransferase / (S)-3-amino-2-methylpropionate transaminase / 5-aminovalerate transaminase: O987_00750.
  Glutarate + 2-Oxoglutarate <=> (S)-2-Hydroxyglutarate + Succinate. Glutarate + 2-Oxoglutarate + Oxygen <=> (S)-2-Hydroxyglutarate + Succinate + CO2 (R12216, EC 1.14.11.64). Catalysed by glutarate dioxygenase: O987_21475.
  Glutaryl-CoA <=> Crotonoyl-CoA. Glutaryl-CoA + Electron-transferring flavoprotein <=> Crotonoyl-CoA + Reduced electron-transferring flavoprotein + CO2 (R02488, EC 1.3.8.6). Catalysed by glutaryl-CoA dehydrogenase: O987_21140.
  L-Lysine <=> D-Lysine (R00460, EC 5.1.1.10). Catalysed by amino-acid racemase: O987_22840.
  Delta1-Piperideine-2-carboxylate <=> L-Pipecolate. L-Pipecolate + NADP+ <=> Delta1-Piperideine-2-carboxylate + NADPH + H+ (R02203, EC 1.5.1.1). Catalysed by 1-piperideine-2-carboxylate/1-pyrroline-2-carboxylate reductase [NAD(P)H]: O987_21445.
  2-Oxoadipate <=> (R)-2-Hydroxyglutarate. 2-Oxoadipate + Oxygen <=> (R)-2-Hydroxyglutarate + CO2 (R13011, EC 1.13.11.93). Catalysed by 2-oxoadipate dioxygenase/decarboxylase: O987_03142.
  trans-Cinnamate <=> cis-3-(3-Carboxyethenyl)-3,5-cyclohexadiene-1,2-diol. trans-Cinnamate + Oxygen + NADH + H+ <=> cis-3-(3-Carboxyethenyl)-3,5-cyclohexadiene-1,2-diol + NAD+ (R06783, EC 1.14.12.19). Catalysed by 3-phenylpropionate/trans-cinnamate dioxygenase ferredoxin reductase component: O987_08220, O987_21880, O987_22365; 3-phenylpropionate/trans-cinnamate dioxygenase ferredoxin component: O987_17445.
  p-Tolualdehyde <=> Toluate. p-Tolualdehyde + NADP+ + H2O <=> Toluate + NADPH + H+ (R05289, EC 1.2.1.28). Catalysed by benzaldehyde dehydrogenase (NAD): O987_06245, O987_06280.
  2-Methylbenzaldehyde <=> o-Toluate. 2-Methylbenzaldehyde + NADP+ + H2O <=> o-Toluate + NADPH + H+ (R05663, EC 1.2.1.28). Catalysed by benzaldehyde dehydrogenase (NAD): O987_06245, O987_06280.

The pathway described above: Microbial metabolism in diverse environments - Comamonas testosteroni TK102
KEGG pathway ctes01120
Class: Pathway map
